Organism: Bacteroides faecis MAJ27
Category: Metabolic
Propagated by homology from PW002072

Description:
Adenosine is first incorporated into the cytosol through either a nupG or a nupC transporter. Once in the cytosol, adenosine is degraded into adenine by reacting with a water and a adenosine nucleosidase, releasing a D-ribofuranose and a adenine. The adenine then reacts with a PRPP through a adenine phosphoribosyltransferase resulting in the release of a pyrophosphate and an AMP . The AMP in turn reacts with a water molecule through a AMP nucleosidase resulting in the release of a D-ribofuranose 5-phosphate and a adenine.

Pathway: Adenine and Adenosine Salvage III (PW548615)